One subsystem of Model Exported from COBRA Toolbox (emilpaulitz/PCM), a genome-scale metabolic model of an organism or community that the file does not name: 4 reactions and 4 genes.

reaction | equation | compartment | EC | gene rule | PMID
aldose reductase (methylglyoxal) | NADPH + H+, proton + Methylglyoxal -> NADP+ + Hydroxyacetone | chloroplast | - | ATAre_1_1G37640 | -
aldose reductase (methylglyoxal) | NADPH + H+, proton + Methylglyoxal -> NADP+ + Hydroxyacetone | chloroplast | - | ATAre_1_3G53410 | -
aldose reductase (methylglyoxal) | NADPH + H+, proton + Methylglyoxal -> NADP+ + Hydroxyacetone | chloroplast | - | ATAre_1_4G26820 | -
aldose reductase (methylglyoxal) | NADPH + H+, proton + Methylglyoxal -> NADP+ + Hydroxyacetone | chloroplast | - | ATAre_1_5G13670 | -

Genes: ATAre_1_1G37640, ATAre_1_3G53410, ATAre_1_4G26820, ATAre_1_5G13670

Subsystem: MetaCyc:detoxification of reactive carbonyls in chloroplasts